One subsystem of 905011.0 (lanl/friendlyNets), a genome-scale metabolic model of uncultured Anaerotruncus sp.: 5 reactions and 6 genes.
The model file names no subsystems; reactions are grouped by the subsystem or pathway that their identifiers have in BiGG, VMH, KEGG or MetaCyc, so a group may be only a fragment of its pathway.

1. ATP:D-tagatose-6-phosphate 1-phosphotransferase, EC 2.7.1.11, 2.7.1.144, 2.7.1.56
   D-Tagatose 6-phosphate + ATP => D-Tagatose 1,6-biphosphate + ADP + H+  (cytosol)
   Genes: SCJ47995.1 or SCJ59081.1

2. UDPglucose 4-epimerase, EC 5.1.3.2
   UDP-glucose <=> UDP-galactose  (cytosol)
   Genes: SCJ79735.1

3. UDP-D-galactopyranose furanomutase, EC 5.4.99.9
   UDP-galactose <=> UDP-D-galacto-1,4-furanose  (cytosol)
   Genes: SCJ80045.1

4. N-Acetyl-D-galactosamine 6-phosphate amidohydrolase, EC 3.5.1.25
   N-Acetyl-D-galactosamine 6-phosphate + H2O <=> D-Galactosamine 6-phosphate + Acetate  (cytosol)
   Genes: SCJ43564.1

5. ATP:D-galactose 1-phosphotransferase, EC 2.7.1.6
   Galactose + ATP => D-Galactose 1-phosphate + ADP + H+  (cytosol)
   Genes: SCJ35794.1

Genes: SCJ47995.1, SCJ59081.1, SCJ79735.1, SCJ80045.1, SCJ43564.1, SCJ35794.1

Subsystem: Galactose metabolism